filtered-Reactions.tbl (DriesClose/Validation-PaRMMoSaHN): L-tryptophan degradation X (mammalian, via tryptamine)
Organism: an organism or community that the file does not name
19 reactions and 5 genes.

1. Tryptamine:oxygen oxidoreductase(deaminating)(flavin-containing) (rxn01564_c0), EC 1.4.3.4, 1.4.3.9
   H2O + O2 + Tryptamine -> H2O2 + NH3 + Indoleacetaldehyde  (cytosol)
   Genes: NOEMGP_16525 or NOEMGP_16685

2. indole-3-ethanol:NADP+ oxidoreductase (rxn01939_c0), EC 1.1.1.2
   NADP + Tryptophol <-> H+ + NADPH + Indoleacetaldehyde  (cytosol)
   Genes: NOEMGP_01005 or NOEMGP_01010 or NOEMGP_06640

3. Tyramine:oxygen oxidoreductase(deaminating)(flavin-containing) (rxn01715_c0), EC 1.4.3.4, 1.4.3.9
   H2O + O2 + Tyramine -> H2O2 + NH3 + 4-Hydroxyphenylacetaldehyde  (cytosol)
   Genes: NOEMGP_16525 or NOEMGP_16685

4. Aminoacetone:oxygen oxidoreductase(deaminating)(flavin-containing) (rxn01833_c0), EC 1.4.3.4, 1.4.3.9
   H2O + O2 + Aminoacetone -> H2O2 + NH3 + 2-Oxopropanal  (cytosol)
   Genes: NOEMGP_16525 or NOEMGP_16685

5. 4-[(1R)-2-Amino-1-hydroxyethyl]-1,2-benzenediol:oxygen oxidoreductase(deaminating)(flavin-containing) (rxn01836_c0), EC 1.4.3.4, 1.4.3.9
   H2O + O2 + Arterenol -> H2O2 + NH3 + 3,4-Dihydroxymandelaldehyde  (cytosol)
   Genes: NOEMGP_16525 or NOEMGP_16685

6. Phenethylamine:oxygen oxidoreductase (deaminating) (rxn01903_c0), EC 1.4.3.4, 1.4.3.9
   H2O + O2 + Phenethylamine -> H2O2 + NH3 + alpha-Tolualdehyde  (cytosol)
   Genes: NOEMGP_16525 or NOEMGP_16685

7. 5-Hydroxytryptamine:oxygen oxidoreductase(deaminating)(flavin-containing) (rxn02081_c0), EC 1.4.3.4, 1.4.3.9
   H2O + O2 + Serotonin -> H2O2 + NH3 + 5-Hydroxyindoleacetaldehyde  (cytosol)
   Genes: NOEMGP_16525 or NOEMGP_16685

8. 4-[(1R)-1-Hydroxy-2-(methylamino)ethyl]-1,2-benzenediol:oxygen oxidoreductase(deaminating)(flavin-containing) (rxn02087_c0), EC 1.4.3.4, 1.4.3.9
   H2O + O2 + L-Adrenaline -> H2O2 + 3,4-Dihydroxymandelaldehyde + Methanamine  (cytosol)
   Genes: NOEMGP_16525 or NOEMGP_16685

9. N-Acetylputrescine:oxygen oxidoreductase(deaminating)(flavin-containing) (rxn02826_c0), EC 1.4.3.4, 1.4.3.9
   H2O + O2 + N-Acetylputrescine -> H2O2 + NH3 + N4-Acetylaminobutanal  (cytosol)
   Genes: NOEMGP_16525 or NOEMGP_16685

10. 4-(2-Aminoethyl)-1,2-benzenediol:oxygen oxidoreductase(deaminating)(flavin-containing) (rxn02993_c0), EC 1.4.3.4, 1.4.3.9
   H2O + O2 + Dopamine -> H2O2 + NH3 + Protocatechuatealdehyde  (cytosol)
   Genes: NOEMGP_16525 or NOEMGP_16685

11. N-Methylhistamine:oxygen oxidoreductase (deaminating) (copper-containing) (rxn03195_c0), EC 1.4.3.4, 1.4.3.9
   H2O + O2 + 3-Methylhistamine -> H2O2 + NH3 + Methylimidazoleacetaldehyde  (cytosol)
   Genes: NOEMGP_16525 or NOEMGP_16685

12. 3-Methoxytyramine:oxygen oxidoreductase (deaminating) (copper-containing) (rxn03342_c0), EC 1.4.3.4, 1.4.3.9
   H2O + O2 + 3-Methoxytyramine -> H2O2 + NH3 + 3-Methoxy-4-hydroxyphenylacetaldehyde  (cytosol)
   Genes: NOEMGP_16525 or NOEMGP_16685

13. L-Normetanephrine:oxygen oxidoreductase (deaminating) (copper-containing) (rxn03345_c0), EC 1.4.3.4, 1.4.3.9
   H2O + O2 + L-Normetanephrine -> H2O2 + NH3 + 3-Methoxy-4-hydroxyphenylglycolaldehyde  (cytosol)
   Genes: NOEMGP_16525 or NOEMGP_16685

14. L-Metanephrine:oxygen oxidoreductase (deaminating) (flavin-containing) (rxn03346_c0), EC 1.4.3.4, 1.4.3.9
   H2O + O2 + L-Metanephrine -> H2O2 + Methanamine + 3-Methoxy-4-hydroxyphenylglycolaldehyde  (cytosol)
   Genes: NOEMGP_16525 or NOEMGP_16685

15. 3-Hydroxykynurenamine:oxygen oxidoreductase(deaminating)(flavin-containing) (rxn03358_c0), EC 1.4.3.4, 1.4.3.9
   O2 + 3-Hydroxykynurenamine -> H2O2 + NH3 + Quinoline-4,8-diol  (cytosol)
   Genes: NOEMGP_16525 or NOEMGP_16685

16. 5-Hydroxykynurenamine:oxygen oxidoreductase(deaminating)(flavin-containing) (rxn03359_c0), EC 1.4.3.4, 1.4.3.9
   O2 + 5-Hydroxykynurenamine -> H2O2 + NH3 + Quinoline-4,6-diol  (cytosol)
   Genes: NOEMGP_16525 or NOEMGP_16685

17. didemethylcitalopram:oxygen oxidoreductase(deaminating)(flavin-containing) (rxn11875_c0), EC 1.4.3.4, 1.4.3.9
   H2O + O2 + Didemethylcitalopram -> H2O2 + NH3 + Citalopram aldehyde  (cytosol)
   Genes: NOEMGP_16525 or NOEMGP_16685

18. Citalopram:oxygen oxidoreductase(deaminating)(flavin-containing) (rxn12038_c0), EC 1.4.3.4, 1.4.3.9
   H2O + O2 + Citalopram -> H2O2 + Citalopram aldehyde + (CH3)2NH  (cytosol)
   Genes: NOEMGP_16525 or NOEMGP_16685

19. Demethylcitalopram:oxygen oxidoreductase(deaminating)(flavin-containing) (rxn12039_c0), EC 1.4.3.4, 1.4.3.9
   H2O + O2 + Demethylcitalopram -> H2O2 + Methanamine + Citalopram aldehyde  (cytosol)
   Genes: NOEMGP_16525 or NOEMGP_16685